Aminobenzoate degradation in Shigella flexneri 2a str. 301
Subsystem of 198214.7 (emmamglass/ProbioticsAndWomensHealth), a genome-scale metabolic model of Shigella flexneri 2a str. 301. It holds 9 reactions and 13 genes.
The model file names no subsystems; reactions are grouped by the subsystem or pathway that their identifiers have in BiGG, VMH, KEGG or MetaCyc, so a group may be only a fragment of its pathway.
Gene identifiers with a prefix, such as lagg:B0E33_10030, appear to be sequence matches in KEGG and can belong to other species.

1. Acylamide aminohydrolase (rxn03869_c), EC 3.5.1.4
   Benzamide + H2O → Benzoate + NH3  (cytosol)
   Genes: lagg:B0E33_10030 or vei:Veis_0353

2. Benzoyl phosphate phosphohydrolase (rxn01034_c), EC 3.6.1.7
   Benzoyl phosphate + H2O → Phosphate + H+ + Benzoate  (cytosol)
   Genes: pecq:AD017_30410 or sfl:SF0969

3. vanillin:NAD oxidoreductase (rxn03969_c), EC 1.2.1.67
   Vanillin + H2O + NAD ⇌ Vanillate + NADH + 2 H+  (cytosol)
   Genes: phr:C6569_00880 or pstg:E8M01_18255

4. vanillate:oxygen oxidoreductase (demethylating) (rxn03586_c), EC 1.14.13.82
   NADH + O2 + H+ + Vanillate → Protocatechuate + H2O + NAD + Formaldehyde  (cytosol)
   Genes: lei:C2U54_18490

5. (S)-2-Hydroxy-2-Phenylacetate:Acceptor 2-Oxidoreductase (rxn07479_c), EC 1.1.99.31
   (S)-Mandelate + FMN ⇌ FMNH2 + Benzoylformate  (cytosol)
   Genes: bhm:D558_0941

6. 4-Hydroxybenzoate Carboxy-Lyase (Phenol-Forming) (rxn00921_c), EC 4.1.1.61
   4-Hydroxybenzoate + H+ → Phenol + CO2  (cytosol)
   Genes: sfx:S2954 or sfl:SF2387 or eoi:ECO111_3463

7. 3-hydroxy-5-oxohexanoyl-CoA:acetate CoA-transferase (rxn07623_c), EC 2.8.3.-, 2.8.3.8
   3-Hydroxy-5-oxohexanoate + Acetyl-CoA ⇌ 3-Hydroxy-5-oxohexanoyl-CoA + Acetate  (cytosol)
   Genes: ecq:ECED1_1893

8. anthranilyl-CoA,NADH:oxygen oxidoreductase (de-aromatizing) (rxn02809_c), EC 1.14.13.40
   Anthranilyl-CoA + 2 NADPH + O2 + 2 H+ → 2-Amino-5-oxo-cyclohex-1-enecarboxy-CoA + H2O + 2 NADP  (cytosol)
   Genes: serw:FY030_15410

9. anthranilyl-CoA,NADH:oxygen oxidoreductase (de-aromatizing) (rxn02808_c), EC 1.14.13.40
   2 NADH + O2 + 2 H+ + Anthranilyl-CoA → 2-Amino-5-oxo-cyclohex-1-enecarboxy-CoA + H2O + 2 NAD  (cytosol)
   Genes: serw:FY030_15410